One subsystem of 1009464.3 (emmamglass/bacterialvaginosis_interactions), a genome-scale metabolic model of Gardnerella vaginalis HMP9231: 63 reactions.
The model file names no subsystems; reactions are grouped by the subsystem or pathway that their identifiers have in BiGG, VMH, KEGG or MetaCyc, so a group may be only a fragment of its pathway.

1. Dipeptide transport (ala-leu)
   L-ala-L-leu [extracellular] <-> L-ala-L-leu [cytosol]

2. fatty acid peroxisomal transport
   tetracosanoate [extracellular] <-> tetracosanoate [cytosol]

3. Tetrathionate Reductase
   Tetrathionate [extracellular] + methymenaquinol 7 [extracellular] <-> methylmenaquinone 7 [cytosol] + 2 H2S2O3 [cytosol]

4. Co(III) Reductase: S. oneidensis
   2 Co3+ [extracellular] + methymenaquinol 7 [extracellular] <-> 2 H+ [cytosol] + 2 Co2+ [cytosol] + methylmenaquinone 7 [cytosol]

5. cobalt (Co+2) transport via diffusion (extracellular to periplasm)
   Co2+ [extracellular] <-> Co2+ [cytosol]

6. Sulfite Reductase (methylmenaquinone)
   Sulfite [extracellular] + 3 methymenaquinol 7 [extracellular] <-> 3 H2O [cytosol] + H2S [cytosol] + 3 methylmenaquinone 7 [cytosol]

7. Fe (III) Reductase (methylmenaquinone 7: 2H per 2 e-)
   2 fe3 [extracellular] + methymenaquinol 7 [extracellular] <-> 2 H+ [cytosol] + 2 Fe2+ [cytosol] + methylmenaquinone 7 [cytosol]

8. sulfite transport via diffusion (extracellular to periplasm)
   Sulfite [extracellular] <-> Sulfite [cytosol]

9. Chloride/Proton Antiport
   2 Cl- [extracellular] + H+ [extracellular] <-> H+ [cytosol] + 2 Cl- [cytosol]

10. Mitochondrial thiamine pyrophosphate carrier 1
   TPP [extracellular] <-> TPP [cytosol]

11. sphinganine 1-phosphate endoplasmic reticular transport
   Sphinganine 1-phosphate [extracellular] <-> Sphinganine 1-phosphate [cytosol]

12. Dipeptide transport (ala-his)
   L-ala-L-his [extracellular] <-> L-ala-L-his [cytosol]

13. manganese transport in via permease (no H+)
   Mn2+ [extracellular] <-> Mn2+ [cytosol]

14. fructoselysine transporter via diffusion (extracellular)
   fructoselysine [extracellular] <-> fructoselysine [cytosol]

15. catechol transport via diffusion (extracellular to periplasm)
   Catechol [extracellular] <-> Catechol [cytosol]

16. D-alanyl-D-alanine (DalaDala) transport via diffusion (extracellular to periplasm)
   Ala-Ala [extracellular] <-> Ala-Ala [cytosol]

17. Transport of dethiobiotin, mitochondrial
   Dethiobiotin [extracellular] <-> Dethiobiotin [cytosol]

18. Acyl-[acyl-carrier-protein] transporter, mitochondrial
   Acetyl-ACP [extracellular] <-> Acetyl-ACP [cytosol]

19. Trans-Rxnbwi-115630.Ce.Maizeexp.Udp-N-Acetyl-D-Glucosamine_Udp-N-Acetyl-D-Glucosamine
   UDP-N-acetylglucosamine [extracellular] <-> UDP-N-acetylglucosamine [cytosol]

20. magnesium transport in/out via permease (no H+), EC 1.A.35.-.-
   Mg [extracellular] <-> Mg [cytosol]

21. 3Mop Reversible Trasport
   3MOP [extracellular] <-> 3MOP [cytosol]

22. TRANS-RXN0-480.cp
   Selenocysteine [extracellular] <-> Selenocysteine [cytosol]

23. Light_rxn_1
   2 NADPH [cytosol] + O2 [cytosol] + 14 H+ [cytosol] -> 2 H2O [extracellular] + 2 NADP [cytosol] + 12 H+ [extracellular]

24. all-trans-Octaprenyl diphosphate
   Farnesylfarnesylgeraniol [extracellular] <-> Farnesylfarnesylgeraniol [cytosol]

25. L-Prolinylglycine transport via diffusion (extracellular to periplasm)
   L-Prolinylglycine [extracellular] <-> L-Prolinylglycine [cytosol]

26. squalene endoplamic reticular transport
   Supraene [extracellular] <-> Supraene [cytosol]

27. -
   Malonyl-CoA [extracellular] <-> Malonyl-CoA [cytosol]

28. dAMP transport via diffusion (extracellular to periplasm)
   dAMP [extracellular] <-> dAMP [cytosol]

29. malate/oxaloacetate shuttle
   Oxaloacetate [extracellular] + L-Malate [extracellular] <-> Oxaloacetate [cytosol] + L-Malate [cytosol]

30. Dicarboxylate/tricarboxylate carrier (oaa:cit)
   Oxaloacetate [extracellular] + Citrate [extracellular] <-> Oxaloacetate [cytosol] + Citrate [cytosol]

31. fatty acid peroxisomal transport via ABC system
   Tetradecenoyl-CoA [extracellular] + H2O [extracellular] + ATP [cytosol] <-> ADP [cytosol] + Phosphate [cytosol] + H+ [cytosol] + Tetradecenoyl-CoA [cytosol]

32. TRANS-RXN0-479.cp
   Selenite [extracellular] + H2O [extracellular] + ATP [cytosol] <-> ADP [cytosol] + Phosphate [cytosol] + H+ [cytosol] + Selenite [cytosol]

33. Quinolinate reversible mitochondrial transport
   Quinolinate [extracellular] <-> Quinolinate [cytosol]

34. 5-Methyltetrahydrofolate mitochondrial transport via diffusion
   5-Methyltetrahydrofolate [extracellular] <-> 5-Methyltetrahydrofolate [cytosol]

35. Trans-Rxnavi-26433.Ce.Brachyexp.Cpd0-1133_Cpd0-1133
   Celloheptaose [extracellular] <-> Celloheptaose [cytosol]

36. Acyl-[acyl-carrier-protein] transporter, mitochondrial
   hexadecanoyl-acp [extracellular] <-> hexadecanoyl-acp [cytosol]

37. farnesyl diphosphate transport (mitochondrial)
   Farnesyldiphosphate [extracellular] <-> Farnesyldiphosphate [cytosol]

38. sulfate transport via sodium symport
   Sulfate [extracellular] + 2 Na+ [extracellular] <-> Sulfate [cytosol] + 2 Na+ [cytosol]

39. Dipeptide transport (ala-gln)
   L-ala-L-gln [extracellular] <-> L-ala-L-gln [cytosol]

40. Dipeptide transport (met-ala)
   L-met-L-ala [extracellular] <-> L-met-L-ala [cytosol]

41. calcium (Ca+2) transport via diffusion (extracellular to periplasm)
   Ca2+ [extracellular] <-> Ca2+ [cytosol]

42. Intracellular_FADH2_transport
   FADH2 [extracellular] <-> FADH2 [cytosol]

43. TRANS-RXN0-478.cp
   Selenate [extracellular] + H2O [extracellular] + ATP [cytosol] <-> ADP [cytosol] + Phosphate [cytosol] + H+ [cytosol] + Selenate [cytosol]

44. LalaDgluMdapDala (pentapeptide) transport via diffusion (extracellular to periplasm)
   L-alanine-D-glutamate-meso-2,6-diaminoheptanedioate-D-alanine [extracellular] <-> L-alanine-D-glutamate-meso-2,6-diaminoheptanedioate-D-alanine [cytosol]

45. 3-methyl-2-oxobutanoate transport, diffusion, mitochondrial
   3-Methyl-2-oxobutanoate [extracellular] <-> 3-Methyl-2-oxobutanoate [cytosol]

46. Trans-Rxnbwi-115637.Ce.Maizeexp.Tyr_Tyr, EC 2.A.3.1.-
   L-Tyrosine [extracellular] + H+ [extracellular] <-> H+ [cytosol] + L-Tyrosine [cytosol]

47. Cotransport of L-alanine and H+
   2 L-Alanine [extracellular] + 2 H+ [extracellular] <-> 2 L-Alanine [cytosol] + 2 H+ [cytosol]

48. L-Lysine Transport Out Via Proton Antiport Reversible
   L-Lysine [extracellular] + H+ [extracellular] <-> L-Lysine [cytosol] + H+ [cytosol]

49. Cotransport of L-glycine and H+
   2 Glycine [extracellular] + 2 H+ [extracellular] <-> 2 Glycine [cytosol] + 2 H+ [cytosol]

50. Cotransport of L-leucine and H+
   2 H+ [extracellular] + 2 L-Leucine [extracellular] <-> 2 H+ [cytosol] + 2 L-Leucine [cytosol]

51. sodium independent glutamine/arginine exchange
   L-Arginine [extracellular] + L-Glutamine [extracellular] <-> L-Arginine [cytosol] + L-Glutamine [cytosol]

52. Trans-Rxnbwi-115637.Ce.Maizeexp.Val_Val
   H+ [extracellular] + L-Valine [extracellular] <-> H+ [cytosol] + L-Valine [cytosol]

53. Trans-Rxnbwi-115637.Ce.Maizeexp.Ile_Ile
   H+ [extracellular] + L-Isoleucine [extracellular] <-> H+ [cytosol] + L-Isoleucine [cytosol]

54. Cotransport of L-methionine and H+
   2 L-Methionine [extracellular] + 2 H+ [extracellular] <-> 2 L-Methionine [cytosol] + 2 H+ [cytosol]

55. Cotransport of L-serine and H+
   2 L-Serine [extracellular] + 2 H+ [extracellular] <-> 2 L-Serine [cytosol] + 2 H+ [cytosol]

56. Trans-Rxnbwi-115637.Ce.Maizeexp.Trp_Trp, EC 2.A.3.1.-
   L-Tryptophan [extracellular] + H+ [extracellular] <-> L-Tryptophan [cytosol] + H+ [cytosol]

57. Trans-Rxnbwi-115637.Ce.Maizeexp.Thr_Thr
   H+ [extracellular] + L-Threonine [extracellular] <-> H+ [cytosol] + L-Threonine [cytosol]

58. Cotransport of L-phenylalanine and H+
   2 L-Phenylalanine [extracellular] + 2 H+ [extracellular] <-> 2 L-Phenylalanine [cytosol] + 2 H+ [cytosol]

59. Cotransport of L-cysteine and H+
   2 H+ [extracellular] + 2 L-Cysteine [extracellular] <-> 2 H+ [cytosol] + 2 L-Cysteine [cytosol]

60. aspartate-glutamate peroxisomal shuttle
   L-Glutamate [extracellular] + L-Aspartate [extracellular] <-> L-Glutamate [cytosol] + L-Aspartate [cytosol]

61. -
   L-Glutamate [extracellular] + L-Proline [extracellular] <-> L-Glutamate [cytosol] + L-Proline [cytosol]

62. Trans-Rxnbwi-115637.Ce.Maizeexp.Asn_Asn
   H+ [extracellular] + L-Asparagine [extracellular] <-> H+ [cytosol] + L-Asparagine [cytosol]

63. Cotransport of L-histidine and H+
   2 H+ [extracellular] + 2 L-Histidine [extracellular] <-> 2 H+ [cytosol] + 2 L-Histidine [cytosol]

Subsystem: Transport